One subsystem of EMBL GEMs Bifidobacterium longum NCC2705, a genome-scale metabolic model of Bifidobacterium longum NCC2705: 19 reactions and 14 genes.
The model file names no subsystems; reactions are grouped by the subsystem or pathway that their identifiers have in BiGG, VMH, KEGG or MetaCyc, so a group may be only a fragment of its pathway.

- N2-Acetyl-L-ornithine + H2O -> Acetate + Ornithine in the cytosol. Acetylornithine deacetylase (EC 3.5.1.16), no gene assigned.
- Carbamoyl phosphate + Ornithine <-> L-Citrulline + H+ + Phosphate in the cytosol. Ornithine carbamoyltransferase (EC 2.1.3.3), encoded by NP_696232.1.
- L-Aspartate + ATP + L-Citrulline -> AMP + N(omega)-(L-Arginino)succinate + H+ + Diphosphate in the cytosol. Argininosuccinate synthase (EC 6.3.4.5), encoded by NP_696230.1.
- N(omega)-(L-Arginino)succinate <-> L-Arginine + Fumarate in the cytosol. Argininosuccinate lyase (EC 4.3.2.1), encoded by NP_696229.1.
- N2-Acetyl-L-ornithine + 2-Oxoglutarate <-> N-Acetyl-L-glutamate 5-semialdehyde + L-Glutamate in the cytosol. Acetylornithine transaminase (EC 2.6.1.11), encoded by NP_696233.1.
- N-Acetyl-L-glutamate 5-semialdehyde + Nicotinamide adenine dinucleotide phosphate + Phosphate <-> N-Acetyl-L-glutamyl 5-phosphate + H+ + Nicotinamide adenine dinucleotide phosphate - reduced in the cytosol. N-acetyl-g-glutamyl-phosphate reductase (EC 1.2.1.38), encoded by NP_696236.1.
- Acetyl-CoA + L-Glutamate -> N-Acetyl-L-glutamate + Coenzyme A + H+ in the cytosol. N-acetylglutamate synthase (EC 2.3.1.1), encoded by NP_696235.1 or NP_696916.1.
- N-Acetyl-L-glutamate + ATP -> N-Acetyl-L-glutamyl 5-phosphate + ADP in the cytosol. Acetylglutamate kinase (EC 2.7.2.8), encoded by NP_696234.1.
- ATP + L-Glutamate -> ADP + L-Glutamate 5-phosphate in the cytosol. Glutamate 5-kinase (EC 2.7.2.11), encoded by NP_696450.1.
- L-Glutamate 5-phosphate + H+ + Nicotinamide adenine dinucleotide phosphate - reduced -> L-Glutamate 5-semialdehyde + Nicotinamide adenine dinucleotide phosphate + Phosphate in the cytosol. Glutamate-5-semialdehyde dehydrogenase (EC 1.2.1.41), encoded by NP_696203.1.
- L-Glutamate 5-semialdehyde -> 1-Pyrroline-5-carboxylate + H+ + H2O in the cytosol. L-glutamate 5-semialdehyde dehydratase (spontaneous), spontaneous (no gene).
- 1-Pyrroline-5-carboxylate + 2 H+ + Nicotinamide adenine dinucleotide phosphate - reduced -> Nicotinamide adenine dinucleotide phosphate + L-Proline in the cytosol. Pyrroline-5-carboxylate reductase (EC 1.5.1.2), encoded by NP_696103.1.
- 1-Pyrroline-5-carboxylate + 2 H+ + Nicotinamide adenine dinucleotide - reduced -> Nicotinamide adenine dinucleotide + L-Proline in the cytosol. Pyrroline-5-carboxylate reductase(nadh) (EC 1.5.99.8), encoded by NP_696103.1.
- L-Glutamate 5-phosphate + H+ + Nicotinamide adenine dinucleotide - reduced -> L-Glutamate 5-semialdehyde + Nicotinamide adenine dinucleotide + Phosphate in the cytosol. Glutamate 5 semialdehyde dehydrogenase (EC 1.2.1.41), encoded by NP_696203.1.
- 2 ATP + L-Glutamine + H2O + Bicarbonate -> 2 ADP + Carbamoyl phosphate + L-Glutamate + 2 H+ + Phosphate in the cytosol. Carbamoyl-phosphate synthase (glutamine-hydrolysing) (EC 6.3.5.5), encoded by NP_695297.1 or NP_695298.1.
- 2-Oxoglutarate + Putrescine -> 4-Aminobutanal + L-Glutamate in the cytosol. Putrescine Transaminase (EC 2.6.1.82), no gene assigned.
- 4-Aminobutanal + H2O + Nicotinamide adenine dinucleotide -> 4-Aminobutanoate + 2 H+ + Nicotinamide adenine dinucleotide - reduced in the cytosol. Aminobutyraldehyde dehydrogenase (EC 1.2.1.3), encoded by NP_696295.1.
- 4-Aminobutanoate + 2-Oxoglutarate -> L-Glutamate + Succinic semialdehyde in the cytosol. 4-aminobutyrate transaminase (EC 2.6.1.19), encoded by NP_696233.1.
- H2O + Nicotinamide adenine dinucleotide + Succinic semialdehyde -> 2 H+ + Nicotinamide adenine dinucleotide - reduced + Succinate in the cytosol. Succinate-semialdehyde dehydrogenase (NAD) (EC 1.2.1.24), no gene assigned.

Subsystem: Arginine and proline metabolism